Reactions with no subsystem in an organism or community that the file does not name
Subsystem of 240621_VN_Metabolism_Gly_BIOSYN_fitted (carothersresearch/ECFERS), a genome-scale metabolic model of an organism or community that the file does not name. It holds 171 reactions.

- D-glucose-6-phosphate + EC5319 ⇌ EC5319 + D-fructose-6-phosphate in the default_compartment. R1, no gene assigned.
- ATP + D-fructose-6-phosphate + EC27111 ⇌ EC27111 + ADP + D-fructose-1,6-bisphosphate in the default_compartment. R5, no gene assigned.
- CTP + D-fructose-6-phosphate + EC27111 ⇌ EC27111 + CDP + D-fructose-1,6-bisphosphate in the default_compartment. R7, no gene assigned.
- CTP + D-Tagatose 6-phosphate + EC27111 ⇌ EC27111 + CDP + D-Tagatose 1,6-biphosphate in the default_compartment. R12, no gene assigned.
- Pyruvate + CTP + EC27140 ⇌ EC27140 + Phosphoenolpyruvate + CDP in the default_compartment. R29, no gene assigned.
- 2-Phospho-D-glycerate + EC42111 ⇌ EC42111 + H2O + Phosphoenolpyruvate in the default_compartment. R24, no gene assigned.
- H2O + ATP + Pyruvate + EC2792 ⇌ EC2792 + Phosphate + AMP + Phosphoenolpyruvate in the default_compartment. R26, no gene assigned.
- ATP + Pyruvate + EC27140 ⇌ EC27140 + ADP + Phosphoenolpyruvate in the default_compartment. R27, no gene assigned.
- Pyruvate + GTP + EC27140 ⇌ EC27140 + GDP + Phosphoenolpyruvate in the default_compartment. R28, no gene assigned.
- Pyruvate + UTP + EC27140 ⇌ EC27140 + UDP + Phosphoenolpyruvate in the default_compartment. R30, no gene assigned.
- Pyruvate + ITP + EC27140 ⇌ EC27140 + Phosphoenolpyruvate + IDP in the default_compartment. R31, no gene assigned.
- Pyruvate + dATP + EC27140 ⇌ EC27140 + Phosphoenolpyruvate + dADP in the default_compartment. R32, no gene assigned.
- Pyruvate + dGTP + EC27140 ⇌ EC27140 + Phosphoenolpyruvate + dGDP in the default_compartment. R33, no gene assigned.
- Pyruvate + NTP + EC27140 ⇌ EC27140 + Phosphoenolpyruvate + NDP in the default_compartment. R34, no gene assigned.
- ITP + D-fructose-6-phosphate + EC27111 ⇌ EC27111 + IDP + D-fructose-1,6-bisphosphate in the default_compartment. R9, no gene assigned.
- ITP + D-Tagatose 6-phosphate + EC27111 ⇌ EC27111 + IDP + D-Tagatose 1,6-biphosphate in the default_compartment. R14, no gene assigned.
- ATP + D-Tagatose 6-phosphate + EC27111 ⇌ EC27111 + ADP + D-Tagatose 1,6-biphosphate in the default_compartment. R11, no gene assigned.
- UTP + D-Tagatose 6-phosphate + EC27111 ⇌ EC27111 + UDP + D-Tagatose 1,6-biphosphate in the default_compartment. R13, no gene assigned.
- ATP + 6-O-phosphonato-beta-D-fructofuranose + EC27111 ⇌ EC27111 + ADP + 1,6-di-O-phosphonato-beta-D-fructofuranose in the default_compartment. R6, no gene assigned.
- H2O + 1,6-di-O-phosphonato-beta-D-fructofuranose + EC31311 ⇌ EC31311 + Phosphate + 6-O-phosphonato-beta-D-fructofuranose in the default_compartment. R16, no gene assigned.
- 6-O-phosphonato-alpha-D-glucopyranose + EC5319 ⇌ EC5319 + 6-O-phosphonato-beta-D-fructofuranose in the default_compartment. R2, no gene assigned.
- beta-D-Glucose 6-phosphate + EC5319 ⇌ EC5319 + 6-O-phosphonato-beta-D-fructofuranose in the default_compartment. R3, no gene assigned.
- Glyceraldehyde3-phosphate + 6-O-phosphonato-beta-D-fructofuranose + EC2211 ⇌ EC2211 + D-Xylulose5-phosphate + D-Erythrose4-phosphate in the default_compartment. R58, no gene assigned.
- D-Ribulose5-phosphate + EC5131 ⇌ EC5131 + D-Xylulose5-phosphate in the default_compartment. R54, no gene assigned.
- Glyceraldehyde3-phosphate + Sedoheptulose7-phosphate + EC2211 ⇌ EC2211 + ribose-5-phosphate + D-Xylulose5-phosphate in the default_compartment. R56, no gene assigned.
- ribose-5-phosphate + EC5316 ⇌ EC5316 + D-Ribulose5-phosphate in the default_compartment. R55, no gene assigned.
- NADP + 6-Phospho-D-gluconate + EC11144 ⇌ EC11144 + NADPH + CO2 + H+ + D-Ribulose5-phosphate in the default_compartment. R53, no gene assigned.
- ribose-5-phosphate + Aminofructose 6-phosphate + EC2211 ⇌ EC2211 + Sedoheptulose7-phosphate + Iminoerythrose 4-phosphate in the default_compartment. R59, no gene assigned.
- ATP + Sedoheptulose7-phosphate + EC27111 ⇌ EC27111 + ADP + Sedoheptulose 1,7-bisphosphate in the default_compartment. R10, no gene assigned.
- H2O + Sedoheptulose 1,7-bisphosphate + EC31311 ⇌ EC31311 + Phosphate + Sedoheptulose7-phosphate in the default_compartment. R17, no gene assigned.
- TPP + Sedoheptulose7-phosphate + EC2211 ⇌ EC2211 + ribose-5-phosphate + 2-(1,2-Dihydroxyethyl)-TPP in the default_compartment. R61, no gene assigned.
- Ribose 1-phosphate + EC5422 ⇌ EC5422 + ribose-5-phosphate in the default_compartment. R126, no gene assigned.
- Glucose-1-phosphate + EC5422 ⇌ EC5422 + D-glucose-6-phosphate in the default_compartment. R124, no gene assigned.
- Glucose-1-phosphate + EC5422 ⇌ EC5422 + 6-O-phosphonato-alpha-D-glucopyranose in the default_compartment. R125, no gene assigned.
- 6-O-phosphonato-alpha-D-glucopyranose + EC5319 ⇌ EC5319 + beta-D-Glucose 6-phosphate in the default_compartment. R4, no gene assigned.
- alpha-D-Hexose 1-phosphate + EC5422 ⇌ EC5422 + alpha-D-Hexose 6-phosphate in the default_compartment. R127, no gene assigned.
- TPP + D-Xylulose5-phosphate + EC2211 ⇌ EC2211 + Glyceraldehyde3-phosphate + 2-(1,2-Dihydroxyethyl)-TPP in the default_compartment. R60, no gene assigned.
- D-fructose-1,6-bisphosphate + EC41213 ⇌ EC41213 + Glycerone-phosphate + Glyceraldehyde3-phosphate in the default_compartment. R18, no gene assigned.
- 1,6-di-O-phosphonato-beta-D-fructofuranose + EC41213 ⇌ EC41213 + Glycerone-phosphate + Glyceraldehyde3-phosphate in the default_compartment. R19, no gene assigned.
- Sedoheptulose 1,7-bisphosphate + EC41213 ⇌ EC41213 + Glycerone-phosphate + D-Erythrose4-phosphate in the default_compartment. R20, no gene assigned.
- D-fructose-1-phosphate + EC41213 ⇌ EC41213 + Glycerone-phosphate + D-Glyceraldehyde in the default_compartment. R21, no gene assigned.
- Glyceraldehyde3-phosphate + EC5311 ⇌ EC5311 + Glycerone-phosphate in the default_compartment. R22, no gene assigned.
- D-fructose-6-phosphate + Glyceraldehyde3-phosphate + EC2211 ⇌ EC2211 + D-Xylulose5-phosphate + D-Erythrose4-phosphate in the default_compartment. R57, no gene assigned.
- Glyceraldehyde3-phosphate + Sedoheptulose7-phosphate + EC2212 ⇌ EC2212 + D-fructose-6-phosphate + D-Erythrose4-phosphate in the default_compartment. R62, no gene assigned.
- UTP + D-fructose-6-phosphate + EC27111 ⇌ EC27111 + UDP + D-fructose-1,6-bisphosphate in the default_compartment. R8, no gene assigned.
- H2O + D-fructose-1,6-bisphosphate + EC31311 ⇌ EC31311 + Phosphate + D-fructose-6-phosphate in the default_compartment. R15, no gene assigned.
- Glyceraldehyde3-phosphate + Sedoheptulose7-phosphate + EC2212 ⇌ EC2212 + D-Erythrose4-phosphate + 6-O-phosphonato-beta-D-fructofuranose in the default_compartment. R63, no gene assigned.
- 3-Phospho-D-erythronate + EC42111 ⇌ EC42111 + H2O + Phosphoenol-4-deoxy-3-tetrulosonate in the default_compartment. R25, no gene assigned.
- ATP + 3-Phosphoglycerate + EC2723 ⇌ EC2723 + ADP + 1,3-Bisphospho-D-glycerate in the default_compartment. R23, no gene assigned.
- Pyruvate + Enzyme N6-(lipoyl)lysine + EC1241 ⇌ EC1241 + CO2 + S-Acetyldihydrolipoamide-E in the default_compartment. R35, no gene assigned.
- 2-Hydroxyethyl-ThPP + Enzyme N6-(lipoyl)lysine + EC1241 ⇌ EC1241 + TPP + S-Acetyldihydrolipoamide-E in the default_compartment. R38, no gene assigned.
- Pyruvate + TPP + EC1241 ⇌ EC1241 + CO2 + 2-Hydroxyethyl-ThPP in the default_compartment. R36, no gene assigned.
- NAD + CoA + Pyruvate + EC1241 ⇌ EC1241 + NADH + CO2 + Acetyl-CoA + H+ in the default_compartment. R37, no gene assigned.
- Acetyl-CoA + ACP + EC231180 ⇌ EC231180 + CoA + Acetyl-ACP in the default_compartment. R81, no gene assigned.
- Malonyl-acyl-carrierprotein- + Acetyl-ACP + EC231180 ⇌ EC231180 + CO2 + ACP + Acetoacetyl-ACP in the default_compartment. R82, no gene assigned.
- Malonyl-acyl-carrierprotein- + Dodecanoyl-ACP + EC231180 ⇌ EC231180 + CO2 + ACP + 3-oxotetradecanoyl-acp in the default_compartment. R83, no gene assigned.
- Malonyl-acyl-carrierprotein- + Butyryl-ACP + EC231180 ⇌ EC231180 + CO2 + ACP + 3-Oxohexanoyl-[acp] in the default_compartment. R84, no gene assigned.
- Malonyl-acyl-carrierprotein- + Hexanoyl-ACP + EC231180 ⇌ EC231180 + CO2 + ACP + 3-oxooctanoyl-acp in the default_compartment. R85, no gene assigned.
- Malonyl-acyl-carrierprotein- + Octanoyl-ACP + EC231180 ⇌ EC231180 + CO2 + ACP + 3-oxodecanoyl-acp in the default_compartment. R86, no gene assigned.
- Malonyl-acyl-carrierprotein- + Decanoyl-ACP + EC231180 ⇌ EC231180 + CO2 + ACP + 3-oxododecanoyl-acp in the default_compartment. R87, no gene assigned.
- Malonyl-acyl-carrierprotein- + Myristoyl-ACP + EC231180 ⇌ EC231180 + CO2 + ACP + 3-oxohexadecanoyl-acp in the default_compartment. R88, no gene assigned.
- Malonyl-CoA + ACP + EC23139 ⇌ EC23139 + CoA + Malonyl-acyl-carrierprotein- in the default_compartment. R89, no gene assigned.
- Acyl-[acyl-carrier protein] + Malonyl-acyl-carrierprotein- + EC23141 ⇌ EC23141 + CO2 + ACP + 3-Oxoacyl-[acyl-carrier protein] in the default_compartment. R90, no gene assigned.
- Malonyl-acyl-carrierprotein- + Acetyl-ACP + EC23141 ⇌ EC23141 + CO2 + ACP + Acetoacetyl-ACP in the default_compartment. R91, no gene assigned.
- Malonyl-acyl-carrierprotein- + Dodecanoyl-ACP + EC23141 ⇌ EC23141 + CO2 + ACP + 3-oxotetradecanoyl-acp in the default_compartment. R92, no gene assigned.
- Malonyl-acyl-carrierprotein- + Butyryl-ACP + EC23141 ⇌ EC23141 + CO2 + ACP + 3-Oxohexanoyl-[acp] in the default_compartment. R93, no gene assigned.
- Malonyl-acyl-carrierprotein- + Hexanoyl-ACP + EC23141 ⇌ EC23141 + CO2 + ACP + 3-oxooctanoyl-acp in the default_compartment. R94, no gene assigned.
- Malonyl-acyl-carrierprotein- + Octanoyl-ACP + EC23141 ⇌ EC23141 + CO2 + ACP + 3-oxodecanoyl-acp in the default_compartment. R95, no gene assigned.
- Malonyl-acyl-carrierprotein- + Decanoyl-ACP + EC23141 ⇌ EC23141 + CO2 + ACP + 3-oxododecanoyl-acp in the default_compartment. R96, no gene assigned.
- Malonyl-acyl-carrierprotein- + Myristoyl-ACP + EC23141 ⇌ EC23141 + CO2 + ACP + 3-oxohexadecanoyl-acp in the default_compartment. R97, no gene assigned.
- Malonyl-acyl-carrierprotein- + hexadecanoyl-acp + EC23141 ⇌ EC23141 + CO2 + ACP + 3-Oxostearoyl-[acp] in the default_compartment. R98, no gene assigned.
- NADPH + H+ + 3-Oxostearoyl-[acp] + EC111100 ⇌ EC111100 + NADP + 3-Hydroxystearoyl-[acp] in the default_compartment. R72, no gene assigned.
- NADP + (R)-3-Hydroxyacyl-[acyl-carrier protein] + EC111100 ⇌ EC111100 + NADPH + H+ + 3-Oxoacyl-[acyl-carrier protein] in the default_compartment. R64, no gene assigned.
- NADP + (R)-3-Hydroxybutanoyl-[acyl-carrier protein] + EC111100 ⇌ EC111100 + NADPH + H+ + Acetoacetyl-ACP in the default_compartment. R65, no gene assigned.
- NADP + (R)-3-Hydroxydecanoyl-[acyl-carrier protein] + EC111100 ⇌ EC111100 + NADPH + 3-oxodecanoyl-acp in the default_compartment. R66, no gene assigned.
- NADP + (R)-3-Hydroxyoctanoyl-[acyl-carrier protein] + EC111100 ⇌ EC111100 + NADPH + H+ + 3-oxooctanoyl-acp in the default_compartment. R67, no gene assigned.
- NADP + R-3-hydroxypalmitoyl-acyl-carrierprotein- + EC111100 ⇌ EC111100 + NADPH + H+ + 3-oxohexadecanoyl-acp in the default_compartment. R68, no gene assigned.
- NADP + HMA + EC111100 ⇌ EC111100 + NADPH + H+ + 3-oxotetradecanoyl-acp in the default_compartment. R69, no gene assigned.
- NADP + D-3-Hydroxyhexanoyl-[acp] + EC111100 ⇌ EC111100 + NADPH + H+ + 3-Oxohexanoyl-[acp] in the default_compartment. R70, no gene assigned.
- NADP + D-3-Hydroxydodecanoyl-[acp] + EC111100 ⇌ EC111100 + NADPH + H+ + 3-oxododecanoyl-acp in the default_compartment. R71, no gene assigned.
- Acetyl-CoA + Acyl-CoA + EC23116 ⇌ EC23116 + CoA + 3-Oxoacyl-CoA in the default_compartment. R99, no gene assigned.
- Acetyl-CoA + Succinyl-CoA + EC23116 ⇌ EC23116 + CoA + 3-Oxoadipyl-CoA in the default_compartment. R100, no gene assigned.
- Acetyl-CoA + Propionyl-CoA + EC23116 ⇌ EC23116 + CoA + 2-Methylacetoacetyl-CoA in the default_compartment. R101, no gene assigned.
- Acetyl-CoA + Butyryl-CoA + EC23116 ⇌ EC23116 + CoA + 3-Oxohexanoyl-CoA in the default_compartment. R102, no gene assigned.
- Acetyl-CoA + Octanoyl-CoA + EC23116 ⇌ EC23116 + CoA + 3-Oxodecanoyl-CoA in the default_compartment. R103, no gene assigned.
- Acetyl-CoA + Lauroyl-CoA + EC23116 ⇌ EC23116 + CoA + 3-Oxotetradecanoyl-CoA in the default_compartment. R104, no gene assigned.
- Acetyl-CoA + Myristoyl-CoA + EC23116 ⇌ EC23116 + CoA + 3-Oxopalmitoyl-CoA in the default_compartment. R105, no gene assigned.
- Acetyl-CoA + Decanoyl-CoA + EC23116 ⇌ EC23116 + CoA + 3-Oxododecanoyl-CoA in the default_compartment. R106, no gene assigned.
- Acetyl-CoA + Hexanoyl-CoA + EC23116 ⇌ EC23116 + CoA + 3-Oxooctanoyl-CoA in the default_compartment. R107, no gene assigned.
- CoA + Benzoyl acetyl-CoA + EC23116 ⇌ EC23116 + Acetyl-CoA + Benzoyl-CoA in the default_compartment. R108, no gene assigned.
- Acetyl-CoA + OPC6-CoA + EC23116 ⇌ EC23116 + CoA + 3-Oxo-OPC8-CoA in the default_compartment. R109, no gene assigned.
- Acetyl-CoA + OPC4-CoA + EC23116 ⇌ EC23116 + CoA + 3-Oxo-OPC6-CoA in the default_compartment. R110, no gene assigned.
- Acetyl-CoA + (+)-7-Isojasmonic acid CoA + EC23116 ⇌ EC23116 + CoA + 3-Oxo-OPC4-CoA in the default_compartment. R111, no gene assigned.
- Acetyl-CoA + (4Z,7Z,10Z,13Z,16Z,19Z)-Docosahexaenoyl-CoA + EC23116 ⇌ EC23116 + CoA + (6Z,9Z,12Z,15Z,18Z,21Z)-3-Oxotetracosahexa-6,9,12,15,18,21-enoyl-CoA in the default_compartment. R112, no gene assigned.
- Acetyl-CoA + (4Z,7Z,10Z,13Z,16Z)-Docosapentaenoyl-CoA + EC23116 ⇌ EC23116 + CoA + (6Z,9Z,12Z,15Z,18Z)-3-Oxotetracosapenta-6,9,12,15,18-enoyl-CoA in the default_compartment. R113, no gene assigned.
- CoA + 7-Methyl-3-oxo-6-octenoyl-CoA + EC23116 ⇌ EC23116 + Acetyl-CoA + 5-Methylhex-4-enoyl-CoA in the default_compartment. R114, no gene assigned.
- CoA + 5-Methyl-3-oxo-4-hexenoyl-CoA + EC23116 ⇌ EC23116 + Acetyl-CoA + Dimethylacryloyl-CoA in the default_compartment. R115, no gene assigned.
- ATP + Acetyl-CoA + H2CO3 + EC6412 ⇌ EC6412 + ADP + Phosphate + Malonyl-CoA in the default_compartment. R118, no gene assigned.
- Acetyl-CoA + Carboxybiotin-carboxyl-carrier protein + EC6412 ⇌ EC6412 + Malonyl-CoA + Holo-[carboxylase] in the default_compartment. R119, no gene assigned.
- ATP + H2CO3 + Holo-[carboxylase] + EC63414 ⇌ EC63414 + ADP + Phosphate + Carboxybiotin-carboxyl-carrier protein in the default_compartment. R120, no gene assigned.
- NAD + CoA + Pyruvate + EC1814 ⇌ EC1814 + NADH + CO2 + Acetyl-CoA + H+ in the default_compartment. R131, no gene assigned.
- Acetyl-CoA + Glycine + EC23129 ⇌ EC23129 + CoA + L-2-Amino-acetoacetate in the default_compartment. R145, no gene assigned.
- Citrate + CoA + EC23316 ⇌ EC23316 + Acetyl-CoA + H2O + Oxaloacetate in the default_compartment. R165, no gene assigned.
- NAD + L-Malate + EC11137 ⇌ EC11137 + NADH + Oxaloacetate + H+ in the default_compartment. R52, no gene assigned.
- ATP + Pyruvate + H2CO3 + EC6411 ⇌ EC6411 + ADP + Phosphate + Oxaloacetate in the default_compartment. R166, no gene assigned.
- NAD + Protein N6-(dihydrolipoyl)lysine + EC1814 ⇌ EC1814 + NADH + H+ + Protein N6-(lipoyl)lysine in the default_compartment. R128, no gene assigned.
- NAD + Dihydrolipolprotein + EC1814 ⇌ EC1814 + NADH + H+ + Lipoylprotein in the default_compartment. R129, no gene assigned.
- Glycine + Lipoylprotein + EC1442 ⇌ EC1442 + CO2 + S-Aminomethyldihydrolipoylprotein in the default_compartment. R141, no gene assigned.
- Tetrahydrofolate + S-Aminomethyldihydrolipoylprotein + EC21210 ⇌ EC21210 + NH3 + 5-10-Methylenetetrahydrofolate + Dihydrolipolprotein in the default_compartment. R146, no gene assigned.
- NAD + Glycine + Tetrahydrofolate + EC1814 ⇌ EC1814 + NADH + CO2 + NH3 + H+ + 5-10-Methylenetetrahydrofolate in the default_compartment. R132, no gene assigned.
- H2O + Glycine + 5-10-Methylenetetrahydrofolate + EC2121 ⇌ EC2121 + L-Serine + Tetrahydrofolate in the default_compartment. R136, no gene assigned.
- L-Serine + H4MPT + EC2121 ⇌ EC2121 + H2O + Glycine + 5,10-Methylenetetrahydromethanopterin in the default_compartment. R137, no gene assigned.
- ATP + Glycine + tRNA(Gly) + EC61114 ⇌ EC61114 + PPi + AMP + Glycyl-tRNA(Gly) in the default_compartment. R140, no gene assigned.
- NAD + Glycine + Tetrahydrofolate + EC1442 ⇌ EC1442 + NADH + CO2 + NH3 + H+ + 5-10-Methylenetetrahydrofolate in the default_compartment. R142, no gene assigned.
- NAD + Glycine + Tetrahydrofolate + EC21210 ⇌ EC21210 + NADH + CO2 + NH3 + H+ + 5-10-Methylenetetrahydrofolate in the default_compartment. R147, no gene assigned.
- 5-Formyltetrahydrofolate + EC21210 ⇌ EC21210 + H2O + 5-10-Methenyltetrahydrofolate in the default_compartment. R148, no gene assigned.
- H2O + Cys-Gly + EC34112 ⇌ EC34112 + Glycine + L-Cysteine in the default_compartment. R143, no gene assigned.
- H2O + R-S-Cysteinylglycine + EC34112 ⇌ EC34112 + Glycine + R-S-Alanine in the default_compartment. R144, no gene assigned.
- H2O + Cys-Gly + EC341123 ⇌ EC341123 + Glycine + L-Cysteine in the default_compartment. R149, no gene assigned.
- H2O + R-S-Cysteinylglycine + EC341123 ⇌ EC341123 + Glycine + R-S-Alanine in the default_compartment. R150, no gene assigned.
- ATP + Glycine + gamma-Glutamylcysteine + EC6323 ⇌ EC6323 + ADP + Phosphate + GSH in the default_compartment. R151, no gene assigned.
- H2O + Cys-Gly + EC34111 ⇌ EC34111 + Glycine + L-Cysteine in the default_compartment. R159, no gene assigned.
- H2O + R-S-Cysteinylglycine + EC34111 ⇌ EC34111 + Glycine + R-S-Alanine in the default_compartment. R160, no gene assigned.
- ATP + Glycine + 5-Phosphoribosylamine + EC63413 ⇌ EC63413 + ADP + Phosphate + GAR in the default_compartment. R161, no gene assigned.
- ATP + L-Serine + tRNA(Ser) + EC61111 ⇌ EC61111 + PPi + AMP + L-Seryl-tRNA(Ser) in the default_compartment. R138, no gene assigned.
- ATP + L-Serine + tRNA(Sec) + EC61111 ⇌ EC61111 + PPi + AMP + L-Seryl-tRNA(Sec) in the default_compartment. R139, no gene assigned.
- L-Serine + EC43117 ⇌ EC43117 + NH3 + Pyruvate in the default_compartment. R152, no gene assigned.
- H2O + Dehydroalanine + EC43117 ⇌ EC43117 + NH3 + Pyruvate in the default_compartment. R155, no gene assigned.
- L-Serine + EC43119 ⇌ EC43119 + NH3 + Pyruvate in the default_compartment. R157, no gene assigned.
- L-Serine + EC43117 ⇌ EC43117 + NH3 + Pyruvate in the default_compartment. R168, no gene assigned.
- H2O + Dehydroalanine + EC43117 ⇌ EC43117 + NH3 + Pyruvate in the default_compartment. R171, no gene assigned.
- L-Serine + EC43117 ⇌ EC43117 + H2O + Dehydroalanine in the default_compartment. R153, no gene assigned.
- L-Serine + EC43117 ⇌ EC43117 + H2O + Dehydroalanine in the default_compartment. R169, no gene assigned.
- alpha-Amino acid + EC43117 ⇌ EC43117 + NH3 + 2-Oxo acid in the default_compartment. R154, no gene assigned.
- alpha-Amino acid + EC43119 ⇌ EC43119 + NH3 + 2-Oxo acid in the default_compartment. R158, no gene assigned.
- alpha-Amino acid + EC43117 ⇌ EC43117 + NH3 + 2-Oxo acid in the default_compartment. R170, no gene assigned.
- L-Threonine + EC43119 ⇌ EC43119 + NH3 + 2-Oxobutyrate in the default_compartment. R156, no gene assigned.
- NAD + Dihydrolipoamide-E + EC1814 ⇌ EC1814 + NADH + H+ + Enzyme N6-(lipoyl)lysine in the default_compartment. R130, no gene assigned.
- 2-Oxoglutarate + Enzyme N6-(lipoyl)lysine + EC1242 ⇌ EC1242 + CO2 + S-Succinyldihydrolipoamide-E in the default_compartment. R42, no gene assigned.
- 3-Carboxy-1-hydroxypropyl-ThPP + Enzyme N6-(lipoyl)lysine + EC1242 ⇌ EC1242 + TPP + S-Succinyldihydrolipoamide-E in the default_compartment. R46, no gene assigned.
- 2-Oxoglutarate + TPP + EC1242 ⇌ EC1242 + CO2 + 3-Carboxy-1-hydroxypropyl-ThPP in the default_compartment. R43, no gene assigned.
- NAD + CoA + 2-Oxoadipate + EC1242 ⇌ EC1242 + NADH + CO2 + H+ + Glutaryl-CoA in the default_compartment. R44, no gene assigned.
- NAD + CoA + 2-Oxoadipate + EC1814 ⇌ EC1814 + NADH + CO2 + H+ + Glutaryl-CoA in the default_compartment. R134, no gene assigned.
- NAD + Dihydrolipoamide + EC1814 ⇌ EC1814 + NADH + H+ + Lipoamide in the default_compartment. R133, no gene assigned.
- NAD + CoA + 2-Oxoglutarate + EC1814 ⇌ EC1814 + NADH + CO2 + H+ + Succinyl-CoA in the default_compartment. R135, no gene assigned.
- NAD + CoA + 2-Oxoglutarate + EC1242 ⇌ EC1242 + NADH + CO2 + H+ + Succinyl-CoA in the default_compartment. R47, no gene assigned.
- ATP + CoA + Succinate + EC6215 ⇌ EC6215 + ADP + Phosphate + Succinyl-CoA in the default_compartment. R48, no gene assigned.
- ATP + CoA + Itaconate + EC6215 ⇌ EC6215 + ADP + Phosphate + Itaconyl-CoA in the default_compartment. R49, no gene assigned.
- 2-Oxoadipate + Enzyme N6-(lipoyl)lysine + EC1242 ⇌ EC1242 + CO2 + S-Glutaryldihydrolipoamide-E in the default_compartment. R45, no gene assigned.
- Citrate + EC4213 ⇌ EC4213 + Isocitrate in the default_compartment. R39, no gene assigned.
- Isocitrate + EC4213 ⇌ EC4213 + H2O + cis-Aconitate in the default_compartment. R41, no gene assigned.
- Citrate + EC4213 ⇌ EC4213 + H2O + cis-Aconitate in the default_compartment. R40, no gene assigned.
- NADP + Isocitrate + EC11142 ⇌ EC11142 + NADPH + CO2 + 2-Oxoglutarate + H+ in the default_compartment. R162, no gene assigned.
- Oxalosuccinate + EC11142 ⇌ EC11142 + CO2 + 2-Oxoglutarate in the default_compartment. R163, no gene assigned.
- NADP + Isocitrate + EC11142 ⇌ EC11142 + NADPH + H+ + Oxalosuccinate in the default_compartment. R164, no gene assigned.
- Succinate + Q + EC1351 ⇌ EC1351 + Fumarate + QH2 in the default_compartment. R50, no gene assigned.
- L-Malate + EC4212 ⇌ EC4212 + H2O + Fumarate in the default_compartment. R51, no gene assigned.
- NAD + Acyl-[acyl-carrier protein] + EC1319 ⇌ EC1319 + NADH + H+ + trans-2,3-Dehydroacyl-[acyl-carrier protein] in the default_compartment. R73, no gene assigned.
- NAD + Dodecanoyl-ACP + EC1319 ⇌ EC1319 + NADH + H+ + (2E)-Dodecenoyl-[acp] in the default_compartment. R74, no gene assigned.
- NAD + Hexanoyl-ACP + EC1319 ⇌ EC1319 + NADH + H+ + (2E)-Hexenoyl-[acp] in the default_compartment. R75, no gene assigned.
- NAD + Octanoyl-ACP + EC1319 ⇌ EC1319 + NADH + H+ + (2E)-Octenoyl-[acp] in the default_compartment. R76, no gene assigned.
- (R)-3-Hydroxyoctanoyl-[acyl-carrier protein] + EC42159 ⇌ EC42159 + H2O + (2E)-Octenoyl-[acp] in the default_compartment. R121, no gene assigned.
- NAD + Decanoyl-ACP + EC1319 ⇌ EC1319 + NADH + H+ + (2E)-Decenoyl-[acp] in the default_compartment. R77, no gene assigned.
- NAD + Myristoyl-ACP + EC1319 ⇌ EC1319 + NADH + H+ + (2E)-Tetradecenoyl-[acp] in the default_compartment. R78, no gene assigned.
- NAD + hexadecanoyl-acp + EC1319 ⇌ EC1319 + NADH + H+ + (2E)-Hexadecenoyl-[acp] in the default_compartment. R79, no gene assigned.
- NAD + Butyryl-ACP + EC1319 ⇌ EC1319 + NADH + H+ + But-2-enoyl-[acyl-carrier protein] in the default_compartment. R80, no gene assigned.
- ATP + CoA + Long-chain carboxylate + EC6213 ⇌ EC6213 + PPi + AMP + Acyl-CoA in the default_compartment. R116, no gene assigned.
- ATP + CoA + Palmitate + EC6213 ⇌ EC6213 + PPi + AMP + Palmitoyl-CoA in the default_compartment. R117, no gene assigned.
- Phosphate + EC2411 ⇌ EC2411 + Glucose-1-phosphate + Amylose in the default_compartment. R122, no gene assigned.
- Phosphate + Starch + EC2411 ⇌ EC2411 + Glucose-1-phosphate + Amylose in the default_compartment. R123, no gene assigned.
- Formate + NAD + EC11719 ⇌ EC11719 + H+ + CO2 + NADH in the default_compartment. R167, no gene assigned.